Path2Models BMID000000141674: Histidine metabolism
Organism: Methanocella conradii (strain DSM 24694 / JCM 17849 / CGMCC 1.5162 / HZ254)
9 reactions and 10 genes.
The model assigns no subsystems; reactions are grouped by the KEGG pathway of their KEGG reaction, so a group may be only a fragment of its pathway. Arrows are two-way because the pipeline did not curate directions.

1. 1-(5-phospho-D-ribosyl)-ATP:diphosphate phospho-alpha-D-ribosyl-transferase (MNXR55088_i), EC 2.4.2.17
   ATP + 5-phosphoribosyl diphosphate <=> diphosphate(3-) + 1-(5-phospho-D-ribosyl)-ATP  (intracellular)
   Genes: hisG
   KEGG R01071

2. Phosphoribosyl-ATP pyrophosphohydrolase (MNXR4426_i), EC 3.6.1.31
   H(+) + diphosphate(3-) + 1-(5-phosphoribosyl)-5'-AMP <=> 1-(5-phospho-D-ribosyl)-ATP + H2O  (intracellular)
   Genes: hisE
   KEGG R04035

3. 5-Amino-2-oxopentanoate:2-oxoglutarate aminotransferase (MNXR31722_i), EC 2.6.1.9
   3-(imidazol-4-yl)-2-oxopropyl phosphate(2-) + L-glutamate <=> L-histidinol phosphate(1-) + 2-oxoglutarate  (intracellular)
   Genes: hisC
   KEGG R03243

4. D-erythro-1-(Imidazol-4-yl)glycerol 3-phosphate hydro-lyase (MNXR3090_i), EC 4.2.1.19
   3-(imidazol-4-yl)-2-oxopropyl phosphate(2-) + H2O <=> D-erythro-1-(imidazol-4-yl)glycerol 3-phosphate(2-)  (intracellular)
   Genes: hisB
   KEGG R03457

5. R04558 (MNXR31741_i), EC 2.4.2.-, 4.1.3.-
   H(+) + D-erythro-1-(imidazol-4-yl)glycerol 3-phosphate(2-) + 5-amino-1-(5-phospho-D-ribosyl)imidazole-4-carboxamide(2-) + L-glutamate <=> 5-[(5-phospho-1-deoxy-D-ribulos-1-ylimino)methylamino]-1-(5-phospho-D-ribosyl)imidazole-4-carboxamide + L-glutamine zwitterion  (intracellular)
   Genes: hisF or hisH
   KEGG R04558

6. N-(5'-Phospho-D-ribosylformimino)-5-amino-1- (5''-phospho-D-ribosyl)-4-imidazolecarboxamide ketol-isomerase (MNXR4439_i), EC 5.3.1.16
   1-(5-phospho-D-ribosyl)-5-[(5-phospho-D-ribosylamino)methylideneamino]imidazole-4-carboxamide(4-) <=> 5-[(5-phospho-1-deoxy-D-ribulos-1-ylimino)methylamino]-1-(5-phospho-D-ribosyl)imidazole-4-carboxamide  (intracellular)
   Genes: MTC_RS01115 or hisA
   KEGG R04640

7. 1-(5-phospho-D-ribosyl)-AMP 1,6-hydrolase (MNXR4424_i), EC 3.5.4.19
   1-(5-phospho-D-ribosyl)-5-[(5-phospho-D-ribosylamino)methylideneamino]imidazole-4-carboxamide(4-) <=> 1-(5-phosphoribosyl)-5'-AMP + H2O  (intracellular)
   Genes: hisI
   KEGG R04037

8. L-histidinal:NAD+ oxidoreductase (MNXR59227_i), EC 1.1.1.23
   H2O + L-histidinal + NAD(+) <=> 2 H(+) + NADH(2-) + L-histidine zwitterion  (intracellular)
   Genes: hisD
   KEGG R01163

9. L-Histidinol:NAD+ oxidoreductase (MNXR58251_i), EC 1.1.1.23
   H(+) + NADH(2-) + L-histidinal <=> L-histidinol(1+) + NAD(+)  (intracellular)
   Genes: hisD
   KEGG R03012

Genes: hisG, hisD, hisC, hisB, MTC_RS01115, hisA, hisI, hisE, hisF, hisH